EMBL GEMs Gottschalkia purinilyticum DSM 1384, a genome-scale metabolic model of Gottschalkia purinilyticum DSM 1384: subsystems with one or two reactions
The model file names no subsystems; reactions are grouped by the subsystem or pathway that their identifiers have in BiGG, VMH, KEGG or MetaCyc, so a group may be only a fragment of its pathway.

Transport, Outer Membrane
1. 3OXOADPt LPAREN ex RPAREN
   3-Oxoadipate [extracellular space] <=> 3-Oxoadipate [periplasm]
2. 4-hydroxyphenylacetate transport via diffusion (extracellular to periplasm)
   4-Hydroxyphenylacetate [extracellular space] <=> 4-Hydroxyphenylacetate [periplasm]

Tyrosine metabolism
1. 4 carboxy 2 hydroxymuconate 6 semialdehyde dehydrogenase, EC 1.2.1.60
   H2O + Nicotinamide adenine dinucleotide + 2-Hydroxy-5-carboxymethylmuconate-Semialdehyde => 2 H+ + Nicotinamide adenine dinucleotide - reduced + 5-Carboxymethyl-2-hydroxymuconate  (cytosol)
2. 2-hydroxyhepta-2,4-diene-1,7-dioate isomerase
   2-Hydroxyhepta-2-4-dienedioate <=> 2-Oxohept-3-ene-1,7-dioate  (cytosol)
   Genes: WP_050353758.1

Vitamins & Cofactor Biosynthesis
1. [acyl-carrier-protein] phosphodiesterase, EC 3.1.4.14
   Acyl carrier protein + H2O => Apoprotein + H+ + Pantetheine 4'-phosphate  (cytosol)
   Genes: WP_050356072.1 or WP_050356166.1

Nucleotides
1. Adenylate kinase (d form)
   DAMP + DATP <=> 2 DADP  (cytosol)
   Genes: WP_050355687.1

Thiamine metabolism
1. 4 amino 5 hydroxymethyl 2 methylpyrimidine synthetase
   5-amino-1-(5-phospho-D-ribosyl)imidazole + 2 H+ => 4-Amino-5-hydroxymethyl-2-methylpyrimidine + Glycolaldehyde + Phosphate  (cytosol)
   Genes: WP_050353772.1
2. Thiaminase, EC 3.5.99.2
   H2O + Thiamin => 4-Amino-5-hydroxymethyl-2-methylpyrimidine + 4-Methyl-5-(2-hydroxyethyl)-thiazole + H+  (cytosol)

IMP Biosynthesis
1. Phosphoribosylaminoimidazole carboxylase, EC 4.1.1.21
   5-amino-1-(5-phospho-D-ribosyl)imidazole + CO2 <=> 5-amino-1-(5-phospho-D-ribosyl)imidazole-4-carboxylate + H+  (cytosol)

ATP-driven transport
1. L-arginine transport via ABC system, EC 3.6.3.21
   ATP [cytosol] + H2O [cytosol] + L-Arginine [extracellular space] => ADP [cytosol] + L-Arginine [cytosol] + H+ [cytosol] + Phosphate [cytosol]
   Genes: WP_050353697.1 and WP_050355155.1 and WP_097677562.1
2. L-threonine transport via ABC system
   ATP [cytosol] + H2O [cytosol] + L-Threonine [extracellular space] => ADP [cytosol] + H+ [cytosol] + Phosphate [cytosol] + L-Threonine [cytosol]
   Genes: WP_050353756.1 and WP_050356189.1 and WP_050356191.1 and WP_082154026.1 and WP_097677519.1

cyanophycin metabolism
1. Cyanophycinase
   2 H2O + Cyanophycin (multi-Larginyl-poli [L--aspartic acid]) polimer (n+2) => L-Arginine + L-Aspartate + Cyanophycin (multi-Larginyl-poli [L--aspartic acid]) polimer (n)  (cytosol)
   Genes: WP_050355310.1
2. Cyanophycin sinthetase
   L-Arginine + L-Aspartate + 2 ATP + Cyanophycin (multi-Larginyl-poli [L--aspartic acid]) polimer (n) => 2 ADP + 2 H+ + 2 Phosphate + Cyanophycin (multi-Larginyl-poli [L--aspartic acid]) polimer (n+2)  (cytosol)
   Genes: WP_050355311.1

Folate biosynthesis
1. Dihydroneopterin aldolase
   Dihydroneopterin => Glycolaldehyde + 2 Amino 4 hydroxy 6 hydroxymethyl 7 8 dihydropteridine  (cytosol)
   Genes: WP_050354767.1 or WP_050354768.1
2. Dihydropteroate synthase
   4-Aminobenzoate + 2 Amino 4 hydroxy 6 hydroxymethyl 7 8 dihydropteridine => Dihydropteroate + H2O  (cytosol)
   Genes: WP_050354769.1

Riboflavin metabolism
1. GTP cyclohydrolase II
   GTP + 3 H2O => Formate + 2 H+ + Diphosphate + 2 5 Diamino 6 hydroxy 4 5 phosphoribosylamino pyrimidine  (cytosol)
   Genes: WP_050355365.1
2. Diaminohydroxyphosphoribosylaminopyrimidine deaminase
   H+ + H2O + 2 5 Diamino 6 hydroxy 4 5 phosphoribosylamino pyrimidine => 5-Amino-6-(5'-phosphoribosylamino)uracil + Ammonium  (cytosol)
   Genes: WP_050355363.1

Lysine metabolism
1. D Lysine2 oxoglutarate aminotransferase
   2-Oxoglutarate + D-Lysine <=> D-Glutamate + 6-Amino-2-oxohexanoate  (cytosol)
2. D Lysinepyruvate aminotransferase
   Pyruvate + D-Lysine <=> D-Alanine + 6-Amino-2-oxohexanoate  (cytosol)

Fatty Acid Metabolism
1. FAO10
   ATP + 9 Coenzyme A + 7 Flavin adenine dinucleotide oxidized + 8 H2O + 8 Nicotinamide adenine dinucleotide + Octadecenoate (n-C18:1) => 9 Acetyl-CoA + AMP + 7 Flavin adenine dinucleotide reduced + 8 H+ + 8 Nicotinamide adenine dinucleotide - reduced + Diphosphate  (cytosol)
2. Fatty acid oxidation (octadecanoate)
   ATP + 9 Coenzyme A + 8 Flavin adenine dinucleotide oxidized + 8 H2O + 8 Nicotinamide adenine dinucleotide + Octadecanoate (n-C18:0) => 9 Acetyl-CoA + AMP + 8 Flavin adenine dinucleotide reduced + 8 H+ + 8 Nicotinamide adenine dinucleotide - reduced + Diphosphate  (cytosol)

Fructose and mannose metabolism
1. D Fructose 1 phosphate D glyceraldehyde 3 phosphate lyase, EC 4.1.2.13
   D-Fructose 1-phosphate <=> Dihydroxyacetone phosphate + D-Glyceraldehyde  (cytosol)
   Genes: WP_050354130.1

Wood Ljungadhl Pathway
1. Formate Dehydrogenase(Ferredoxin dependent)
   CO2 + H+ + Ferredoxin (reduced form 4:2) => Formate + Ferredoxin (oxidized form 4:2)  (cytosol)
   Genes: WP_050353810.1 or WP_082154255.1

Glycine, serine and threonine metabolism
1. Glycine-cleavage complex, EC 1.4.4.2
   Glycine + H+ + Lipoylprotein => CO2 + S Aminomethyldihydrolipoylprotein  (cytosol)
   Genes: WP_050354471.1 and WP_050356128.1 and WP_050356129.1 and WP_050356130.1

One carbon pool by folate
1. Glycine cleavage complex, EC 2.1.2.10
   5,6,7,8-Tetrahydrofolate + S Aminomethyldihydrolipoylprotein => 5,10-Methylenetetrahydrofolate + Ammonium + Dihydrolipolprotein  (cytosol)
   Genes: WP_050356131.1

Galactose metabolism
1. Beta-glucuronidase (tryptophanyl)
   H2O + Tryptophanyl-beta-D-glucuronide => D-Glucuronate + H+ + L-Tryptophan  (cytosol)
2. Glucuronosyltransferase (tryptophanyl)
   L-Tryptophan + UDP-D-glucuronate <=> UDP + Tryptophanyl-beta-D-glucuronide  (cytosol)

Putative Transporters
1. 4-aminobutyrate/glutamate antiport
   4-Aminobutanoate [cytosol] + L-Glutamate [extracellular space] <=> L-Glutamate [cytosol] + 4-Aminobutanoate [extracellular space]

Nitrite metabolism
1. Hydroxylamine reductase, EC 1.7.99.1
   2 H+ + Nicotinamide adenine dinucleotide - reduced + Hydroxylamine => H2O + Nicotinamide adenine dinucleotide + Ammonium  (cytosol)
   Genes: WP_050355958.1
2. NTRARz
   Nitrate + Reduced thioredoxin => H2O + Nitrite + Oxidized thioredoxin  (cytosol)
   Genes: WP_050355897.1

Butanoate metabolism
1. HCO3 equilibration reaction, EC 4.2.1.1
   CO2 + H2O <=> H+ + Bicarbonate  (cytosol)
   Genes: WP_097677560.1 (can also be spontaneous)

Glycine, serine, alanine, and threonine metabolism
1. HSDx, EC 1.1.1.3
   L-Homoserine + Nicotinamide adenine dinucleotide <=> L-Aspartate 4-semialdehyde + H+ + Nicotinamide adenine dinucleotide - reduced  (cytosol)
   Genes: WP_050356135.1
2. Threonine aldolase, EC 4.1.2.5
   L-Threonine => Acetaldehyde + Glycine  (cytosol)
   Genes: WP_050354814.1

Central Metabolism
1. Inositol 2-dehydrogenase, EC 1.1.1.18
   Myo-Inositol + Nicotinamide adenine dinucleotide => H+ + Nicotinamide adenine dinucleotide - reduced + 2-Inosose  (cytosol)
   Genes: WP_050354038.1

Channel-type facilitator
1. Potassium transport out via proton antiport
   Potassium [cytosol] + H+ [extracellular space] => H+ [cytosol] + Potassium [extracellular space]
   Genes: WP_050353740.1

Photosynthesis
1. Mehler reaction, EC 1.6.3.2
   H+ + Nicotinamide adenine dinucleotide phosphate - reduced + 0.5 O2 => H2O + Nicotinamide adenine dinucleotide phosphate  (cytosol)
   Genes: WP_050378804.1

Nicotinate and nicotinamide metabolism
1. NAPRTase, EC 2.4.2.11
   H+ + Nicotinate + 5-Phospho-alpha-D-ribose 1-diphosphate => Nicotinate D-ribonucleotide + Diphosphate  (cytosol)
   Genes: WP_097677531.1

Purine metabolism
1. Nucleoside diphosphate kinase  ATPIDP, EC 2.7.4.6
   ATP + IDP => ADP + ITP  (cytosol)
   Genes: WP_050353978.1

Biomass and maintenance functions
1. Nucleoside-triphosphatase (ATP), EC 3.6.4.9
   ATP + H2O => ADP + H+ + Phosphate  (cytosol)
   Genes: WP_050354351.1 or WP_050354848.1 or WP_050356195.1
2. ATP maintenance requirement, EC 3.6.1.15, 3.6.1.3, 3.6.1.5
   ATP + H2O => ADP + H+ + Phosphate  (cytosol)
   Genes: none (spontaneous)

Nitrate Reduction Pathway
1. Nitrite Reductase (hydroxylamine forming)
   5 H+ + Nitrite + 2 Ferredoxin (reduced form 4:2) => H2O + 2 Ferredoxin (oxidized form 4:2) + Hydroxylamine  (cytosol)
   Genes: WP_050355216.1 and WP_050355217.1 and WP_050355218.1

Amino Acid Metabolism
1. Pyridoxal-5-phosphate synthase
   Glyceraldehyde 3-phosphate + L-Glutamine + Alpha-D-Ribose 5-phosphate => L-Glutamate + H+ + 3 H2O + Phosphate + Pyridoxal 5'-phosphate  (cytosol)
2. Ornithine transacetylase, EC 2.3.1.35
   N2-Acetyl-L-ornithine + L-Glutamate <=> N-Acetyl-L-glutamate + Ornithine  (cytosol)
   Genes: WP_050354373.1 or WP_082154011.1

Photorespiration/Glyoxylate Degredation
1. Oxalate decarboxylase, EC 4.1.1.2
   H+ + Oxalate => CO2 + Formate  (cytosol)
   Genes: WP_050355319.1

TCA cycle
1. Pyruvate carboxylase, EC 6.4.1.1
   ATP + Bicarbonate + Pyruvate => ADP + H+ + Oxaloacetate + Phosphate  (cytosol)
   Genes: WP_050353741.1

Glyoxylate and dicarboxylate metabolism
1. Serine-glyoxilate aminotransferase, EC 2.6.1.45
   Glyoxylate + L-Serine <=> Glycine + Hydroxypyruvate  (cytosol)
   Genes: WP_050353952.1

Oxidoreduction of electron transfer metabolites
1. Succinyl-coA reductase (NADPH), EC 1.2.1.76
   H+ + Nicotinamide adenine dinucleotide phosphate - reduced + Succinyl-CoA <=> Coenzyme A + Nicotinamide adenine dinucleotide phosphate + Succinic semialdehyde  (cytosol)

SUCC transport
1. Succinate transport via ABC system
   ATP [cytosol] + H2O [cytosol] + Succinate [extracellular space] => ADP [cytosol] + H+ [cytosol] + Phosphate [cytosol] + Succinate [cytosol]
   Genes: WP_082154034.1

FUM transport
1. Succinate:fumarate antiporter
   Succinate [cytosol] + Fumarate [extracellular space] <=> Fumarate [cytosol] + Succinate [extracellular space]

Lipopolysaccharide biosynthesis
1. DTDP-4-dehydrorhamnose reductase, EC 1.1.1.133
   DTDP-L-rhamnose + Nicotinamide adenine dinucleotide phosphate <=> DTDP-4-dehydro-6-deoxy-L-mannose + H+ + Nicotinamide adenine dinucleotide phosphate - reduced  (cytosol)

Cofactor and Prosthetic Group Metabolism
1. Hydrogen peroxide reductase (thioredoxin), EC 1.11.1.16
   Hydrogen peroxide + Reduced thioredoxin => 2 H2O + Oxidized thioredoxin  (cytosol)
   Genes: WP_050354181.1 and WP_050355204.1

Tryptophan metabolism
1. Tryptophan transaminase, EC 2.6.1.27
   2-Oxoglutarate + L-Tryptophan <=> L-Glutamate + Indolepyruvate  (cytosol)
   Genes: WP_050354593.1 or WP_050355022.1 or WP_050355979.1 or WP_050378788.1

Aminosugar metabolism
1. UDP-N-acetyl-D-glucosamine 2-epimerase (Hydrolysis), EC 5.1.3.7
   H2O + UDP-N-acetyl-D-glucosamine => N-Acetyl-D-mannosamine + H+ + UDP  (cytosol)
   Genes: WP_050354218.1 or WP_050354225.1